Tetrahydrobiopterin metabolism in Streptococcus pneumoniae SP195
Subsystem of AGORA2 Streptococcus pneumoniae SP195, a genome-scale metabolic model of Streptococcus pneumoniae SP195, version 2.01. It holds 3 reactions and 2 genes.

1. 6, 7-Dihydropteridine Reductase (DHPR), EC 1.5.1.34
   6,7-dihydrobiopterin + H+ + NADH -> NAD+ + 5,6,7,8-tetrahydrobiopterin  (cytosol)
   Genes: SP195_RS05555
   MetaNetX MNXR97436

2. GTP Cyclohydrolase I (GTPCI), EC 3.5.4.16
   GTP + H2O -> 7,8-dihydroneopterin 3-triphosphate(4-) + Formate + H+  (cytosol)
   Genes: 453363.4.1714_1.peg
   Rhea 17476; KEGG R00424; MetaNetX MNXR100453

3. NADPH:6, 7-Dihydropteridine Oxidoreductase Ec:1.5.1.34 (r0398)
   6,7-dihydrobiopterin + H+ + NADPH -> NADP+ + 5,6,7,8-tetrahydrobiopterin  (cytosol)
   Genes: SP195_RS05555
   MetaNetX MNXR105334